One subsystem of Lactobacillus reuteri strain CRL 1098 (Tjmoutinho/Lactobacillus), a genome-scale metabolic model of Limosilactobacillus reuteri: 6 reactions and 5 genes.
The model file names no subsystems; reactions are grouped by the subsystem or pathway that their identifiers have in BiGG, VMH, KEGG or MetaCyc, so a group may be only a fragment of its pathway.

1. alpha,alpha-Trehalose:orthophosphate beta-D-glucosyltransferase, EC 2.4.1.64
   Phosphate + TRHL <-> D-Glucose + beta-D-Glucose 1-phosphate  (cytosol)
   Genes: 1598_._146_._peg_._1959

2. Maltose:phosphate 1-beta-D-glucosyltransferase, EC 2.4.1.8
   Phosphate + Maltose <-> D-Glucose + beta-D-Glucose 1-phosphate  (cytosol)
   Genes: 1598_._146_._peg_._1959

3. Maltodextrin glucosidase (maltotriose), EC 2.4.1.8, 3.2.1.20
   H2O + Amylotriose <-> D-Glucose + Maltose  (cytosol)
   Genes: 1598_._146_._peg_._1824

4. maltose glucohydrolase, EC 3.2.1.20
   H2O + Maltose -> 2 D-Glucose  (cytosol)
   Genes: 1598_._146_._peg_._1824 or 1598_._146_._peg_._352

5. beta-D-Glucose 1-phosphate 1,6-phosphomutase, EC 5.4.2.6
   beta-D-Glucose 1-phosphate <-> beta-D-Glucose 6-phosphate  (cytosol)
   Genes: 1598_._146_._peg_._1960 or 1598_._146_._peg_._1960

6. sucrose:phosphate alpha-D-glucosyltransferase, EC 2.4.1.7
   Phosphate + Sucrose <-> D-Fructose + Glucose-1-phosphate  (cytosol)
   Genes: 1598_._146_._peg_._963

Genes: 1598_._146_._peg_._1824, 1598_._146_._peg_._352, 1598_._146_._peg_._1959, 1598_._146_._peg_._1960, 1598_._146_._peg_._963

Subsystem: Starch and sucrose metabolism